Pathway: Carbon fixation pathways in prokaryotes - Mycolicibacterium smegmatis INHR1
KEGG pathway msn00720
Organism: Mycolicibacterium smegmatis INHR1 (Prokaryotes > Bacteria > Actinomycetota > Mycolicibacterium)
The steps and any description are KEGG's general ones. This genome's genes are matched to them by orthology.
Class: Metabolism > Energy metabolism

Phosphate acetyltransferase-acetate kinase pathway, acetyl-CoA => acetate (module M00579, complete in this genome)
1. Acetyl-CoA <=> Acetyl phosphate. Acetyl-CoA + Orthophosphate <=> CoA + Acetyl phosphate (R00230, EC 2.3.1.8). Catalysed by phosphate acetyltransferase: LI99_03890.
2. Acetyl phosphate <=> Acetate. ATP + Acetate <=> ADP + Acetyl phosphate (R00315, EC 2.7.2.1). Catalysed by acetate kinase: LI99_03895.

Reductive citrate cycle (Arnon-Buchanan cycle) (module M00173, partly present)
1. Acetyl-CoA => Pyruvate. 2 Reduced ferredoxin + Acetyl-CoA + CO2 + 2 H+ <=> 2 Oxidized ferredoxin + Pyruvate + CoA (R01196, EC 1.2.7.11). Catalysed by 2-oxoglutarate/2-oxoacid ferredoxin oxidoreductase subunit alpha: LI99_22985; 2-oxoglutarate/2-oxoacid ferredoxin oxidoreductase subunit beta: LI99_22980.
2. Pyruvate => Phosphoenolpyruvate. Reaction R00199 or R00206. No gene is listed for this step.
3. Phosphoenolpyruvate => Oxaloacetate. Orthophosphate + Oxaloacetate <=> H2O + Phosphoenolpyruvate + CO2 (R00345, EC 4.1.1.31). Catalysed by phosphoenolpyruvate carboxylase: LI99_15410.
  Alternative to steps 2-3: Pyruvate => Oxaloacetate. ATP + Pyruvate + HCO3- <=> ADP + Orthophosphate + Oxaloacetate (R00344, EC 6.4.1.1). Catalysed by pyruvate carboxylase: LI99_11995, LI99_32860.
4. Oxaloacetate => (S)-Malate. Reaction R00342. No gene is listed for this step.
5. (S)-Malate <=> Fumarate. (S)-Malate <=> Fumarate + H2O (R01082, EC 4.2.1.2). Catalysed by fumarate hydratase, class I: LI99_14860; fumarate hydratase, class II: aspA (LI99_25920).
6. Fumarate <=> Succinate. Quinone + Succinate <=> Hydroquinone + Fumarate (R02164, EC 1.3.5.1). Catalysed by succinate dehydrogenase flavoprotein subunit: sdhA (LI99_02080), LI99_08345, LI99_08455; succinate dehydrogenase iron-sulfur subunit: LI99_02075, LI99_08340; succinate dehydrogenase cytochrome b subunit: LI99_08355; succinate dehydrogenase membrane anchor subunit: LI99_08350.
7. Succinate => Succinyl-CoA. ATP + Succinate + CoA <=> ADP + Orthophosphate + Succinyl-CoA (R00405, EC 6.2.1.5). Catalysed by succinyl-CoA synthetase alpha subunit: LI99_27315; succinyl-CoA synthetase beta subunit: LI99_27320.
8. Succinyl-CoA => 2-Oxoglutarate. 2 Reduced ferredoxin + Succinyl-CoA + CO2 + 2 H+ <=> 2 Oxidized ferredoxin + 2-Oxoglutarate + CoA (R01197, EC 1.2.7.11, 1.2.7.3). Catalysed by 2-oxoglutarate/2-oxoacid ferredoxin oxidoreductase subunit alpha: LI99_22985; 2-oxoglutarate/2-oxoacid ferredoxin oxidoreductase subunit beta: LI99_22980.
9. 2-Oxoglutarate => Isocitrate. Isocitrate + NADP+ <=> 2-Oxoglutarate + CO2 + NADPH + H+ (R00267, EC 1.1.1.42). Catalysed by isocitrate dehydrogenase: LI99_08265.
10. Isocitrate => cis-Aconitate. Isocitrate <=> cis-Aconitate + H2O (R01900, EC 4.2.1.3). Catalysed by aconitate hydratase A / 2-methylisocitrate dehydratase: acnA (LI99_15635).
11. cis-Aconitate => Citrate. Citrate <=> cis-Aconitate + H2O (R01325, EC 4.2.1.3). Catalysed by aconitate hydratase A / 2-methylisocitrate dehydratase: acnA.
12. Citrate => (3S)-Citryl-CoA. Reaction R01322. No gene is listed for this step.
13. (3S)-Citryl-CoA => Oxaloacetate + Acetyl-CoA. Reaction R00354. No gene is listed for this step.

Further reactions
  Acetyl-CoA => Malonyl-CoA. ATP + Acetyl-CoA + HCO3- <=> ADP + Orthophosphate + Malonyl-CoA (R00742, EC 6.4.1.2). Catalysed by acetyl-CoA carboxylase biotin carboxyl carrier protein: LI99_09570.
  (S)-Methylmalonyl-CoA => (R)-Methylmalonyl-CoA. (R)-Methylmalonyl-CoA <=> (S)-Methylmalonyl-CoA (R02765, EC 5.1.99.1). Catalysed by methylmalonyl-CoA/ethylmalonyl-CoA epimerase: LI99_24340.
  (R)-Methylmalonyl-CoA <=> Succinyl-CoA (R00833, EC 5.4.99.2). Catalysed by methylmalonyl-CoA mutase: LI99_15710, LI99_15715; methylmalonyl-CoA mutase, N-terminal domain: LI99_24145; methylmalonyl-CoA mutase, C-terminal domain: LI99_24140.
  2-Methylfumaryl-CoA <=> 3-Methylfumaryl-CoA (R09283, EC 5.4.1.3). Catalysed by 2-methylfumaryl-CoA isomerase: LI99_12285.
  3-Methylfumaryl-CoA => (3S)-Citramalyl-CoA. 3-Methylfumaryl-CoA + H2O <=> (3S)-Citramalyl-CoA (R09282, EC 4.2.1.153). Catalysed by 3-methylfumaryl-CoA hydratase: LI99_09945.
  Acetoacetyl-CoA => Acetyl-CoA. 2 Acetyl-CoA <=> CoA + Acetoacetyl-CoA (R00238, EC 2.3.1.9). Catalysed by acetyl-CoA C-acetyltransferase: LI99_01865, LI99_09465, LI99_10990, LI99_11070, LI99_11130, LI99_17950, LI99_24335, LI99_26080, LI99_27300, LI99_27735, LI99_28295, LI99_29295.
  10-Formyltetrahydrofolate => 5,10-Methenyltetrahydrofolate. 5,10-Methenyltetrahydrofolate + H2O <=> 10-Formyltetrahydrofolate + H+ (R01655, EC 3.5.4.9). Catalysed by methylenetetrahydrofolate dehydrogenase (NADP+) / methenyltetrahydrofolate cyclohydrolase: LI99_08220.
  5,10-Methenyltetrahydrofolate => 5,10-Methylenetetrahydrofolate. 5,10-Methylenetetrahydrofolate + NADP+ <=> 5,10-Methenyltetrahydrofolate + NADPH (R01220, EC 1.5.1.5). Catalysed by methylenetetrahydrofolate dehydrogenase (NADP+) / methenyltetrahydrofolate cyclohydrolase: LI99_08220.
  Acetate => Acetyl-CoA. ATP + Acetate + CoA <=> AMP + Diphosphate + Acetyl-CoA (R00235, EC 6.2.1.1). Catalysed by acetyl-CoA synthetase: LI99_03560, LI99_19805, LI99_27945, LI99_30560.

Modules complete in this genome
  Phosphate acetyltransferase-acetate kinase pathway, acetyl-CoA => acetate (M00579)
